Alternate carbon metabolism in Saccharomyces cerevisiae S288C
Subsystem of The Consensus Genome-Scale Metabolic Model of Yeast (hongzhonglu/digital_cell_course), a genome-scale metabolic model of Saccharomyces cerevisiae S288C. It holds 5 reactions and 2 genes.

1. 2-Deoxy-D-glucose 6-phosphate phosphohydrolase, EC 3.1.3.68
   H2O + 2-deoxy-D-glucose 6-phosphate <=> phosphate + 2-deoxy-D-glucose  (cytoplasm)
   Genes: DOG2 [YHR043C] or DOG1 [YHR044C]
   Note: added after new annotation (PR #142)

2. beta-glucosidase (methyl-alpha-D-glucoside), EC 3.2.1.21
   H2O + methyl alpha-D-glucopyranoside <=> D-glucose + methanol  (cytoplasm)
   Note: added after the Biolog update (PR #149); seed:rxn09978;methyl alpha-D-glucopyranoside_C Source | MetaNetX ID curated (PR #220)

3. arabinose reductase (D-arabinose)
   D-arabinose + H+ + NADPH => NADP(+) + D-arabinitol  (cytoplasm)
   Note: added after the Biolog update (PR #149); D-arabinose_C Source

4. Carboxylic ester hydrolases, EC 3.1.1.-, 3.1.1.2
   acetate + H+ + Hydroquinone => H2O + 4-hydroxyphenyl acetate  (cytoplasm)
   Note: metabolites observed in metabolomics data (PR #156)

5. 3-oxopropanoate carboxy-lyase, EC 4.1.1.-, 4.2.1.155
   H+ + 3-oxopropanoate => acetaldehyde + CO2  (cytoplasm)
   Note: metabolites observed in metabolomics data (PR #156)

Genes: DOG2, DOG1